Pathway: Methane metabolism - Methylocystis sp. SB2
KEGG pathway mesz00680
Organism: Methylocystis sp. SB2 (Prokaryotes > Bacteria > Alphaproteobacteria > Methylocystis)
Genes are placed on KEGG's reference pathway by orthology. The organism may not use every step.
Only part of this genome's gene assignments is listed here.
Class: Metabolism > Energy metabolism

## Formaldehyde assimilation, serine pathway (module M00346, complete in this genome)
(1) Glycine => L-Serine. Reaction R00945.
(2) L-Serine => Hydroxypyruvate. Reaction R00588.
(3) Hydroxypyruvate => D-Glycerate. D-Glycerate + NAD+ <=> Hydroxypyruvate + NADH + H+ (R01388, EC 1.1.1.29). Catalysed by glycerate dehydrogenase: LNB28_12725.
(4) D-Glycerate => 2-Phospho-D-glycerate. Reaction R08572.
(5) 2-Phospho-D-glycerate <=> Phosphoenolpyruvate. 2-Phospho-D-glycerate <=> Phosphoenolpyruvate + H2O (R00658, EC 4.2.1.11). Catalysed by enolase 1/2/3: eno (LNB28_05055).
(6) Phosphoenolpyruvate => Oxaloacetate. Orthophosphate + Oxaloacetate <=> H2O + Phosphoenolpyruvate + CO2 (R00345, EC 4.1.1.31). Catalysed by phosphoenolpyruvate carboxylase: LNB28_12750.
(7) Oxaloacetate => (S)-Malate. (S)-Malate + NAD+ <=> Oxaloacetate + NADH + H+ (R00342, EC 1.1.1.37). Catalysed by malate dehydrogenase: mdh (LNB28_06555).
(8) (S)-Malate => L-Malyl-CoA. ATP + (S)-Malate + CoA <=> ADP + Orthophosphate + L-Malyl-CoA (R01256, EC 6.2.1.9). Catalysed by malate-CoA ligase subunit alpha: sucD (LNB28_12745).
(9) L-Malyl-CoA => Glyoxylate. L-Malyl-CoA <=> Acetyl-CoA + Glyoxylate (R00473, EC 4.1.3.24). Catalysed by malyl-CoA/(S)-citramalyl-CoA lyase: LNB28_12755.
(10) Glyoxylate => Glycine. Reaction R00588.

## Serine biosynthesis, glycerate-3P => serine (module M00020, complete in this genome)
(1) 3-Phospho-D-glycerate => 3-Phosphonooxypyruvate. 3-Phospho-D-glycerate + NAD+ <=> 3-Phosphonooxypyruvate + NADH + H+ (R01513, EC 1.1.1.95). Catalysed by D-3-phosphoglycerate dehydrogenase / 2-oxoglutarate reductase: serA (LNB28_11490).
(2) 3-Phosphonooxypyruvate => O-Phospho-L-serine. O-Phospho-L-serine + 2-Oxoglutarate <=> 3-Phosphonooxypyruvate + L-Glutamate (R04173, EC 2.6.1.52). Catalysed by phosphoserine aminotransferase: LNB28_11505.
(3) O-Phospho-L-serine => L-Serine. O-Phospho-L-serine + H2O <=> L-Serine + Orthophosphate (R00582, EC 3.1.3.3). Catalysed by phosphoserine phosphatase: serB (LNB28_01725).

## Further reactions
- Formylmethanofuran => 5-Formyl-5,6,7,8-tetrahydromethanopterin. Formylmethanofuran + 5,6,7,8-Tetrahydromethanopterin <=> Methanofuran + 5-Formyl-5,6,7,8-tetrahydromethanopterin (R03390, EC 2.3.1.101). Catalysed by formylmethanofuran--tetrahydromethanopterin N-formyltransferase: fhcD (LNB28_16095).
- 5-Formyl-5,6,7,8-tetrahydromethanopterin <=> 5,10-Methenyltetrahydromethanopterin. 5,10-Methenyltetrahydromethanopterin + H2O <=> 5-Formyl-5,6,7,8-tetrahydromethanopterin + H+ (R03464, EC 3.5.4.27). Catalysed by methenyltetrahydromethanopterin cyclohydrolase: mch (LNB28_11615).
- Acetate <=> Acetyl-CoA. ATP + Acetate + CoA <=> AMP + Diphosphate + Acetyl-CoA (R00235, EC 6.2.1.1). Catalysed by acetyl-CoA synthetase: acs (LNB28_10205).
- (2R)-3-Sulfolactate => 3-Sulfopyruvate. (2R)-3-Sulfolactate + NAD+ <=> 3-Sulfopyruvate + NADH + H+ (R07136, EC 1.1.1.37). Catalysed by malate dehydrogenase: mdh.
- Glycerone phosphate <=> D-Fructose 1,6-bisphosphate. D-Fructose 1,6-bisphosphate <=> Glycerone phosphate + D-Glyceraldehyde 3-phosphate (R01068, EC 4.1.2.13). Catalysed by fructose-bisphosphate aldolase, class II: fba (LNB28_07745).
- D-Fructose 1,6-bisphosphate => D-Fructose 6-phosphate. D-Fructose 1,6-bisphosphate + H2O <=> D-Fructose 6-phosphate + Orthophosphate (R00762, EC 3.1.3.11). Catalysed by fructose-1,6-bisphosphatase II / sedoheptulose-1,7-bisphosphatase: glpX (LNB28_00560).
- Methane => Methanol. Methane + Hydroquinone + Oxygen <=> Methanol + Quinone + H2O (R09518, EC 1.14.18.3). Catalysed by methane/ammonia monooxygenase subunit B: LNB28_17035; methane/ammonia monooxygenase subunit C: LNB28_02985.
- 2-Phospho-D-glycerate <=> 3-Phospho-D-glycerate (R01518, EC 5.4.2.11). Catalysed by 2,3-bisphosphoglycerate-dependent phosphoglycerate mutase: LNB28_01285.
- Formate => CO2. Formate + NAD+ <=> H+ + CO2 + NADH (R00519, EC 1.17.1.9). Catalysed by formate dehydrogenase major subunit: fdhF (LNB28_06235).
- Pyruvate => Phosphoenolpyruvate. ATP + Pyruvate + H2O <=> AMP + Phosphoenolpyruvate + Orthophosphate (R00199, EC 2.7.9.2). Catalysed by pyruvate, water dikinase: ppsA (LNB28_14020).
- 5,6,7,8-Tetrahydromethanopterin + Formaldehyde => 5,10-Methylenetetrahydromethanopterin. 5,6,7,8-Tetrahydromethanopterin + Formaldehyde <=> 5,10-Methylenetetrahydromethanopterin + H2O (R08058, EC 4.2.1.147). Catalysed by 5,6,7,8-tetrahydromethanopterin hydro-lyase: fae (LNB28_11595), fae (LNB28_11600), fae (LNB28_13660), fae (LNB28_15475).

## Modules complete in this genome
- Serine biosynthesis, glycerate-3P => serine (M00020)
- Formaldehyde assimilation, serine pathway (M00346)
